Latilactobacillus_curvatus_ELA214002__testmultiplegenomes.RAST.fbamodel (TheMEMOLab/SalmonMicrobialGenomeAtlas_SMGA): Pyrimidine metabolism
Organism: Latilactobacillus curvatus
49 reactions and 28 genes.
The model file names no subsystems; reactions are grouped by the subsystem or pathway that their identifiers have in BiGG, VMH, KEGG or MetaCyc, so a group may be only a fragment of its pathway.

1. ATP:CMP phosphotransferase (rxn00364_c0), EC 2.7.4.14, 2.7.4.25
   ATP + CMP + H+ <-> ADP + CDP  (cytosol_0)
   Genes: Latilactobacillus_curvatus_ELA214002__testmultiplegenomes.RAST.CDS.159

2. 2'-Deoxycytidine diphosphate:oxidized-thioredoxin 2'-oxidoreductase (rxn06076_c0), EC 1.17.4.1
   CDP + trdrd -> H2O + dCDP + trdox  (cytosol_0)
   Genes: Latilactobacillus_curvatus_ELA214002__testmultiplegenomes.RAST.CDS.83 and Latilactobacillus_curvatus_ELA214002__testmultiplegenomes.RAST.CDS.84 and Latilactobacillus_curvatus_ELA214002__testmultiplegenomes.RAST.CDS.910

3. ATP dCMP phosphotransferase (rxn01219_c0), EC 2.7.4.14, 2.7.4.25
   ATP + H+ + dCMP <-> ADP + dCDP  (cytosol_0)
   Genes: Latilactobacillus_curvatus_ELA214002__testmultiplegenomes.RAST.CDS.159

4. dCTP:cytidine 5'-phosphotransferase (rxn01705_c0), EC 2.7.1.48
   dCTP + Cytidine <-> CMP + H+ + dCDP  (cytosol_0)
   Genes: Latilactobacillus_curvatus_ELA214002__testmultiplegenomes.RAST.CDS.769

5. dCTP:uridine 5'-phosphotransferase (rxn01674_c0), EC 2.7.1.48
   Uridine + dCTP <-> H+ + UMP + dCDP  (cytosol_0)
   Genes: Latilactobacillus_curvatus_ELA214002__testmultiplegenomes.RAST.CDS.769

6. dATP:uridine 5'-phosphotransferase (rxn01129_c0), EC 2.7.1.48
   dATP + Uridine <-> H+ + UMP + dADP  (cytosol_0)
   Genes: Latilactobacillus_curvatus_ELA214002__testmultiplegenomes.RAST.CDS.769

7. dGTP:uridine 5'-phosphotransferase (rxn01370_c0), EC 2.7.1.48
   dGTP + Uridine <-> H+ + UMP + dGDP  (cytosol_0)
   Genes: Latilactobacillus_curvatus_ELA214002__testmultiplegenomes.RAST.CDS.769

8. ATP UMP phosphotransferase (rxn00119_c0), EC 2.7.4.14, 2.7.4.22, 2.7.4.4
   ATP + H+ + UMP <-> ADP + UDP  (cytosol_0)
   Genes: Latilactobacillus_curvatus_ELA214002__testmultiplegenomes.RAST.CDS.1463

9. dUTP:uridine 5'-phosphotransferase (rxn01679_c0), EC 2.7.1.48
   Uridine + dUTP <-> H+ + UMP + dUDP  (cytosol_0)
   Genes: Latilactobacillus_curvatus_ELA214002__testmultiplegenomes.RAST.CDS.769

10. ITP:uridine 5'-phosphotransferase (rxn00715_c0), EC 2.7.1.48
   ITP + Uridine <-> H+ + IDP + UMP  (cytosol_0)
   Genes: Latilactobacillus_curvatus_ELA214002__testmultiplegenomes.RAST.CDS.769

11. ITP:cytidine 5'-phosphotransferase (rxn00707_c0), EC 2.7.1.48
   ITP + Cytidine <-> CMP + H+ + IDP  (cytosol_0)
   Genes: Latilactobacillus_curvatus_ELA214002__testmultiplegenomes.RAST.CDS.769

12. dUTP:cytidine 5'-phosphotransferase (rxn01706_c0), EC 2.7.1.48
   dUTP + Cytidine <-> CMP + H+ + dUDP  (cytosol_0)
   Genes: Latilactobacillus_curvatus_ELA214002__testmultiplegenomes.RAST.CDS.769

13. ATP dUMP phosphotransferase (rxn01517_c0), EC 2.7.4.4, 2.7.4.9
   ATP + H+ + dUMP <-> ADP + dUDP  (cytosol_0)
   Genes: Latilactobacillus_curvatus_ELA214002__testmultiplegenomes.RAST.CDS.955

14. dGTP:cytidine 5'-phosphotransferase (rxn01510_c0), EC 2.7.1.48
   dGTP + Cytidine <-> CMP + H+ + dGDP  (cytosol_0)
   Genes: Latilactobacillus_curvatus_ELA214002__testmultiplegenomes.RAST.CDS.769

15. dATP:cytidine 5'-phosphotransferase (rxn01128_c0), EC 2.7.1.48
   dATP + Cytidine <-> CMP + H+ + dADP  (cytosol_0)
   Genes: Latilactobacillus_curvatus_ELA214002__testmultiplegenomes.RAST.CDS.769

16. NADPH oxidized thioredoxin oxidoreductase (rxn05289_c0), EC 1.6.4.5, 1.8.1.9
   NADPH + H+ + trdox <-> NADP + trdrd  (cytosol_0)
   Genes: Latilactobacillus_curvatus_ELA214002__testmultiplegenomes.RAST.CDS.1552 or Latilactobacillus_curvatus_ELA214002__testmultiplegenomes.RAST.CDS.388

17. 2 Deoxyuridine 5 triphosphate oxydized thioredoxin 2 oxidoreductase (rxn05235_c0), EC 1.17.4.2
   CTP + trdrd -> H2O + dCTP + trdox  (cytosol_0)
   Genes: Latilactobacillus_curvatus_ELA214002__testmultiplegenomes.RAST.CDS.1112

18. 2 Deoxyuridine 5 triphosphate oxydized thioredoxin 2 oxidoreductase (rxn05236_c0), EC 1.17.4.2
   UTP + trdrd -> H2O + dUTP + trdox  (cytosol_0)
   Genes: Latilactobacillus_curvatus_ELA214002__testmultiplegenomes.RAST.CDS.1112

19. dUTP nucleotidohydrolase (rxn01519_c0), EC 3.6.1.19, 3.6.1.23
   H2O + dUTP -> PPi + 2 H+ + dUMP  (cytosol_0)
   Genes: Latilactobacillus_curvatus_ELA214002__testmultiplegenomes.RAST.CDS.238

20. 5,10-Methylenetetrahydrofolate:dUMP C-methyltransferase (rxn01520_c0), EC 2.1.1.45
   5-10-Methylenetetrahydrofolate + dUMP -> dTMP + Dihydrofolate  (cytosol_0)
   Genes: Latilactobacillus_curvatus_ELA214002__testmultiplegenomes.RAST.CDS.145

21. ATP:dTMP phosphotransferase (rxn01513_c0), EC 2.7.4.12, 2.7.4.13, 2.7.4.9
   ATP + H+ + dTMP <-> ADP + dTDP  (cytosol_0)
   Genes: Latilactobacillus_curvatus_ELA214002__testmultiplegenomes.RAST.CDS.955

22. ATP dTDP phosphotransferase (rxn01512_c0), EC 2.7.4.6
   ATP + dTDP -> ADP + TTP  (cytosol_0)
   Genes: unknown gene

23. dTTP:uridine 5'-phosphotransferase (rxn01516_c0), EC 2.7.1.48
   Uridine + TTP -> H+ + UMP + dTDP  (cytosol_0)
   Genes: Latilactobacillus_curvatus_ELA214002__testmultiplegenomes.RAST.CDS.769

24. dTTP:cytidine 5'-phosphotransferase (rxn01515_c0), EC 2.7.1.48
   TTP + Cytidine -> CMP + H+ + dTDP  (cytosol_0)
   Genes: Latilactobacillus_curvatus_ELA214002__testmultiplegenomes.RAST.CDS.769

25. 2 Deoxyuridine 5 diphosphate oxidized thioredoxin 2 oxidoreductase (rxn06075_c0), EC 1.17.4.1
   UDP + trdrd -> H2O + dUDP + trdox  (cytosol_0)
   Genes: Latilactobacillus_curvatus_ELA214002__testmultiplegenomes.RAST.CDS.83 and Latilactobacillus_curvatus_ELA214002__testmultiplegenomes.RAST.CDS.84 and Latilactobacillus_curvatus_ELA214002__testmultiplegenomes.RAST.CDS.910

26. 2'-Deoxycytidine 5'-monophosphate phosphohydrolase (rxn01218_c0), EC 3.1.3.-, 3.1.3.5
   H2O + dCMP -> Phosphate + Deoxycytidine  (cytosol_0)
   Genes: Latilactobacillus_curvatus_ELA214002__testmultiplegenomes.RAST.CDS.386

27. dCMP aminohydrolase (rxn01217_c0), EC 3.5.4.12
   H2O + H+ + dCMP -> NH3 + dUMP  (cytosol_0)
   Genes: Latilactobacillus_curvatus_ELA214002__testmultiplegenomes.RAST.CDS.1017

28. (S)-Dihydroorotate amidohydrolase (rxn01465_c0), EC 3.5.2.3
   H2O + S-Dihydroorotate <-> H+ + N-Carbamoyl-L-aspartate  (cytosol_0)
   Genes: Latilactobacillus_curvatus_ELA214002__testmultiplegenomes.RAST.CDS.96

29. GTP:cytidine 5'-phosphotransferase (rxn00369_c0), EC 2.7.1.-, 2.7.1.48
   GTP + Cytidine -> GDP + CMP + H+  (cytosol_0)
   Genes: Latilactobacillus_curvatus_ELA214002__testmultiplegenomes.RAST.CDS.769

30. ATP:deoxyuridine 5'-phosphotransferase (rxn01518_c0), EC 2.7.1.21
   ATP + Deoxyuridine -> ADP + H+ + dUMP  (cytosol_0)
   Genes: Latilactobacillus_curvatus_ELA214002__testmultiplegenomes.RAST.CDS.605

31. Uridine ribohydrolase (rxn00797_c0), EC 3.2.2.3, 3.2.2.8
   H2O + Uridine <-> Uracil + D-Ribose  (cytosol_0)
   Genes: Latilactobacillus_curvatus_ELA214002__testmultiplegenomes.RAST.CDS.301

32. UMP diphosphate phospho alpha D ribosyltransferase (rxn00711_c0), EC 2.4.2.9
   Uracil + PRPP -> PPi + H+ + UMP  (cytosol_0)
   Genes: Latilactobacillus_curvatus_ELA214002__testmultiplegenomes.RAST.CDS.600 and Latilactobacillus_curvatus_ELA214002__testmultiplegenomes.RAST.CDS.93

33. Cytidine ribohydrolase (rxn01541_c0), EC 3.2.2.3, 3.2.2.8
   H2O + Cytidine <-> D-Ribose + Cytosine  (cytosol_0)
   Genes: Latilactobacillus_curvatus_ELA214002__testmultiplegenomes.RAST.CDS.301

34. Cytosine aminohydrolase (rxn00717_c0), EC 3.5.4.1
   H2O + H+ + Cytosine -> NH3 + Uracil  (cytosol_0)
   Genes: Latilactobacillus_curvatus_ELA214002__testmultiplegenomes.RAST.CDS.676

35. 5-Methylcytosine aminohydrolase (rxn01025_c0), EC 3.5.4.1
   H2O + H+ + 5-Methylcytosine -> NH3 + Thymine  (cytosol_0)
   Genes: Latilactobacillus_curvatus_ELA214002__testmultiplegenomes.RAST.CDS.676

36. hydrogen carbonate L glutamine amido ligase ADP forming carbamate phosphorylating (rxn00414_c0), EC 6.3.5.5
   H2O + 2 ATP + L-Glutamine + H2CO3 -> 2 ADP + Phosphate + L-Glutamate + 2 H+ + Carbamoylphosphate  (cytosol_0)
   Genes: Latilactobacillus_curvatus_ELA214002__testmultiplegenomes.RAST.CDS.97 and Latilactobacillus_curvatus_ELA214002__testmultiplegenomes.RAST.CDS.98

37. Carbamoyl-phosphate:L-aspartate carbamoyltransferase (rxn01018_c0), EC 2.1.3.2
   L-Aspartate + Carbamoylphosphate -> Phosphate + H+ + N-Carbamoyl-L-aspartate  (cytosol_0)
   Genes: Latilactobacillus_curvatus_ELA214002__testmultiplegenomes.RAST.CDS.95

38. ATP:cytidine 5'-phosphotransferase (rxn00365_c0), EC 2.7.1.-, 2.7.1.213, 2.7.1.48
   ATP + Cytidine -> ADP + CMP + H+  (cytosol_0)
   Genes: Latilactobacillus_curvatus_ELA214002__testmultiplegenomes.RAST.CDS.769

39. S dihydroorotate NAD plus oxidoreductase (rxn01361_c0), EC 1.3.1.14, 1.3.3.2
   NAD + S-Dihydroorotate <-> NADH + H+ + Orotate  (cytosol_0)
   Genes: Latilactobacillus_curvatus_ELA214002__testmultiplegenomes.RAST.CDS.99 or Latilactobacillus_curvatus_ELA214002__testmultiplegenomes.RAST.CDS.100

40. Orotidine 5 phosphate diphosphate phospho alpha D ribosyl transferase (rxn01362_c0), EC 2.4.2.10
   PRPP + Orotate -> PPi + H+ + Orotidylic acid  (cytosol_0)
   Genes: Latilactobacillus_curvatus_ELA214002__testmultiplegenomes.RAST.CDS.102

41. orotidine 5 phosphate carboxy lyase UMP forming (rxn00710_c0), EC 4.1.1.23
   H+ + Orotidylic acid -> CO2 + UMP  (cytosol_0)
   Genes: Latilactobacillus_curvatus_ELA214002__testmultiplegenomes.RAST.CDS.101

42. ATP:thymidine 5'-phosphotransferase (rxn01143_c0), EC 2.7.1.21
   ATP + Thymidine -> ADP + H+ + dTMP  (cytosol_0)
   Genes: Latilactobacillus_curvatus_ELA214002__testmultiplegenomes.RAST.CDS.605

43. GTP:uridine 5'-phosphotransferase (rxn00713_c0), EC 2.7.1.48
   GTP + Uridine -> GDP + H+ + UMP  (cytosol_0)
   Genes: Latilactobacillus_curvatus_ELA214002__testmultiplegenomes.RAST.CDS.769

44. ATP:uridine 5'-phosphotransferase (rxn00709_c0), EC 2.7.1.48
   ATP + Uridine -> ADP + H+ + UMP  (cytosol_0)
   Genes: Latilactobacillus_curvatus_ELA214002__testmultiplegenomes.RAST.CDS.769

45. ATP UDP phosphotransferase (rxn00117_c0), EC 2.7.4.6
   UDP + ATP -> ADP + UTP  (cytosol_0)
   Genes: unknown gene

46. UTP:uridine 5'-phosphotransferase (rxn00712_c0), EC 2.7.1.48
   UTP + Uridine -> UDP + H+ + UMP  (cytosol_0)
   Genes: Latilactobacillus_curvatus_ELA214002__testmultiplegenomes.RAST.CDS.769

47. UTP L glutamine amido ligase ADP forming (rxn00412_c0), EC 6.3.4.2
   H2O + ATP + L-Glutamine + UTP -> ADP + Phosphate + L-Glutamate + CTP + 2 H+  (cytosol_0)
   Genes: Latilactobacillus_curvatus_ELA214002__testmultiplegenomes.RAST.CDS.1402

48. UTP:ammonia ligase(ADP-forming) (rxn00410_c0), EC 6.3.4.2
   ATP + NH3 + UTP -> ADP + Phosphate + CTP + 2 H+  (cytosol_0)
   Genes: Latilactobacillus_curvatus_ELA214002__testmultiplegenomes.RAST.CDS.1402

49. UTP:cytidine 5'-phosphotransferase (rxn00368_c0), EC 2.7.1.48
   UTP + Cytidine -> UDP + CMP + H+  (cytosol_0)
   Genes: Latilactobacillus_curvatus_ELA214002__testmultiplegenomes.RAST.CDS.769